One subsystem of Path2Models BMID000000140954, a genome-scale metabolic model of Anaplasma marginale (strain Florida): 38 reactions and 32 genes.
The model assigns no subsystems; reactions are grouped by the KEGG pathway of their KEGG reaction, so a group may be only a fragment of its pathway. Arrows are two-way because the pipeline did not curate directions.

reaction | equation | compartment | EC | gene rule | PMID
ATP:UMP phosphotransferase | UDP + ADP <-> ATP + UMP(2-) | intracellular | 2.7.4.14, 2.7.4.22, 2.7.4.25, 2.7.4.4 | pyrH [AMF_094] or cmk [AMF_700] | -
Uridine 5'-monophosphate phosphohydrolase | H2O + UMP(2-) <-> uridine + phosphate | intracellular | 3.1.3.1, 3.1.3.2, 3.1.3.25, 3.1.3.31, 3.1.3.5, 3.1.4.16 | surE [AMF_331] | -
orotidine-5'-phosphate carboxy-lyase (UMP-forming) | H(+) + orotidine 5'-phosphate(3-) <-> CO(2) + UMP(2-) | intracellular | 4.1.1.23 | pyrF [AMF_329] | -
(S)-dihydroorotate:fumarate oxidoreductase | orotate + succinate(2-) <-> (S)-dihydroorotate + fumarate(2-) | intracellular | 1.3.98.1 | AMF_RS06070 [AMF_203] | -
(S)-dihydroorotate amidohydrolase | H2O + (S)-dihydroorotate <-> H(+) + N-carbamoyl-L-aspartate(2-) | intracellular | 3.5.2.3 | AMF_RS08625 [AMF_720] | -
carbamoyl-phosphate:L-aspartate carbamoyltransferase | H(+) + N-carbamoyl-L-aspartate(2-) + phosphate <-> carbamoyl phosphate(2-) + L-aspartate(1-) | intracellular | 2.1.3.2 | AMF_RS07550 [AMF_495] | -
hydrogen-carbonate:L-glutamine amido-ligase (ADP-forming, carbamate-phosphorylating) | H2O + 2 ATP + L-glutamine zwitterion + bicarbonate <-> 2 H(+) + carbamoyl phosphate(2-) + 2 ADP + L-glutamate + phosphate | intracellular | 6.3.5.5 | carA [AMF_595] or carB [AMF_716] | -
UTP:L-glutamine amido-ligase (ADP-forming) | 2 H(+) + CTP(3-) + ADP + L-glutamate + phosphate <-> UTP (3-) + H2O + ATP + L-glutamine zwitterion | intracellular | 6.3.4.2 | AMF_RS05135 [AMF_015] | -
UTP:RNA uridylyltransferase | diphosphate(3-) + A 3'-phosphopolynucleotide <-> UTP (3-) + A 3'-phosphopolynucleotide | intracellular | 2.7.7.48, 2.7.7.52, 2.7.7.6 | rpoB [AMF_194] or rpoC [AMF_195] or rpoZ [AMF_324] or AMF_RS08360 [AMF_672] | -
polyribonucleotide:phosphate uridylyltransferase | UDP + A 3'-phosphopolynucleotide <-> A 3'-phosphopolynucleotide + phosphate | intracellular | 2.7.7.8 | pnp [AMF_391] | -
CTP:RNA cytidylyltransferase (DNA-directed) | A 3'-phosphopolynucleotide + CTP(3-) <-> diphosphate(3-) + A 3'-phosphopolynucleotide | intracellular | 2.7.7.48, 2.7.7.6 | rpoB [AMF_194] or rpoC [AMF_195] or rpoZ [AMF_324] or AMF_RS08360 [AMF_672] | -
polyribonucleotide:phosphate cytidylyltransferase | CDP + A 3'-phosphopolynucleotide <-> A 3'-phosphopolynucleotide + phosphate | intracellular | 2.7.7.8 | pnp [AMF_391] | -
Orotidine-5'-phosphate:diphosphate phospho-alpha-D-ribosyl-transferase | orotate + 5-phosphoribosyl diphosphate <-> diphosphate(3-) + orotidine 5'-phosphate(3-) | intracellular | 2.4.2.10 | pyrE [AMF_062] | -
Deoxycytidine triphosphate:DNA deoxynucleotidyltransferase (DNA-directed) | diphosphate(3-) + DNA <-> dCTP(3-) + DNA | intracellular | 2.7.7.7 | dnaE [AMF_213] or AMF_RS06680 [AMF_319] or dnaQ [AMF_467] or dnaN [AMF_773] or holA [AMF_894] or polA [AMF_914] or dnaX [AMF_967] | -
ATP:dCDP phosphotransferase | H(+) + ATP + dCDP <-> dCTP(3-) + ADP | intracellular | 2.7.4.6 | ndk [AMF_859] | -
dCTP aminohydrolase | H(+) + H2O + dCTP(3-) <-> NH4(+) + dUTP(3-) | intracellular | 3.5.4.13, 3.5.4.14 | dcd [AMF_107] | -
dUTP nucleotidohydrolase | H2O + dUTP(3-) <-> H(+) + diphosphate(3-) + dUMP | intracellular | 3.6.1.19, 3.6.1.23 | dut [AMF_598] | -
5,10-methylenetetrahydrofolate,NADPH:dUMP C-methyltransferase | H(+) + (6R)-5,10-methylenetetrahydrofolate + dUMP + NADPH <-> dTMP + NADP(+) + (6S)-5,6,7,8-tetrahydrofolate | intracellular | 2.1.1.148 | thyX [AMF_127] | -
ATP:dTMP phosphotransferase | dTDP + ADP <-> dTMP + ATP | intracellular | 2.7.4.12, 2.7.4.9 | tmk [AMF_078] | -
Thymidylate 5'-phosphohydrolase | H2O + dTMP <-> thymidine + phosphate | intracellular | 3.1.3.35, 3.1.3.5 | surE [AMF_331] | -
NADPH:oxidized-thioredoxin oxidoreductase | H(+) + thioredoxin disulfide + NADPH <-> thioredoxin + NADP(+) | intracellular | 1.6.4.5, 1.8.1.9 | trxB [AMF_380] or AMF_RS07385 [AMF_461] | -
2'-Deoxyuridine 5'-diphosphate:oxidized-thioredoxin 2'-oxidoreductase | thioredoxin + UDP <-> thioredoxin disulfide + H2O + dUDP | intracellular | 1.17.4.1 | AMF_RS06845 [AMF_355] or AMF_RS08230 [AMF_644] | -
ATP:dUDP phosphotransferase | H(+) + ATP + dUDP <-> dUTP(3-) + ADP | intracellular | 2.7.4.6 | ndk [AMF_859] | -
ATP:dUMP phosphotransferase | dUDP + ADP <-> dUMP + ATP | intracellular | 2.7.4.14, 2.7.4.22, 2.7.4.25, 2.7.4.4, 2.7.4.9, 2.7.4.- | tmk [AMF_078] | -
2'-Deoxycytidine diphosphate:oxidized-thioredoxin 2'-oxidoreductase | thioredoxin + CDP <-> thioredoxin disulfide + H2O + dCDP | intracellular | 1.17.4.1 | AMF_RS06845 [AMF_355] or AMF_RS08230 [AMF_644] | -
ATP:dCMP phosphotransferase | dCDP + ADP <-> dCMP(2-) + ATP | intracellular | 2.7.4.14, 2.7.4.25, 2.7.4.- | cmk [AMF_700] | -
2'-Deoxycytidine 5'-monophosphate phosphohydrolase | H2O + dCMP(2-) <-> 2'-deoxycytidine + phosphate | intracellular | 3.1.3.-, 3.1.3.5 | surE [AMF_331] | -
dCDP nucleotidohydrolase | H2O + dCDP <-> H(+) + dCMP(2-) + phosphate | intracellular | 3.6.1.12, 3.6.1.15, 3.6.1.19, 3.6.1.6, 3.6.1.9 | cmk [AMF_700] | -
deoxythymidine triphosphate:DNA deoxynucleotidyltransferase (DNA-directed) | diphosphate(3-) + DNA <-> dTTP(3-) + DNA | intracellular | 2.7.7.7 | dnaE [AMF_213] or AMF_RS06680 [AMF_319] or dnaQ [AMF_467] or dnaN [AMF_773] or holA [AMF_894] or polA [AMF_914] or dnaX [AMF_967] | -
ATP:dTDP phosphotransferase | H(+) + dTDP + ATP <-> dTTP(3-) + ADP | intracellular | 2.7.4.6 | ndk [AMF_859] | -
CTP aminohydrolase | H(+) + H2O + CTP(3-) <-> UTP (3-) + NH4(+) | intracellular | 3.5.4.13 | dcd [AMF_107] | -
UTP:ammonia ligase (ADP-forming) | 2 H(+) + CTP(3-) + ADP + phosphate <-> UTP (3-) + NH4(+) + ATP | intracellular | 6.3.4.2 | AMF_RS05135 [AMF_015] | -
ATP:UDP phosphotransferase | H(+) + UDP + ATP <-> UTP (3-) + ADP | intracellular | 2.7.4.6 | ndk [AMF_859] | -
(S)-dihydroorotate:quinone oxidoreductase | orotate + a quinol <-> a quinone + (S)-dihydroorotate | intracellular | 1.3.5.2 | AMF_RS06070 [AMF_203] | -
(S)-dihydroorotate:NAD+ oxidoreductase | H(+) + NADH(2-) + orotate <-> (S)-dihydroorotate + NAD(+) | intracellular | 1.3.1.14, 1.3.3.2, 1.3.99.11 | AMF_RS06070 [AMF_203] | -
ATP:CDP phosphotransferase | H(+) + CDP + ATP <-> CTP(3-) + ADP | intracellular | 2.7.4.3, 2.7.4.6 | ndk [AMF_859] | -
ATP:CMP phosphotransferase | CDP + ADP <-> ATP + CMP | intracellular | 2.7.4.14, 2.7.4.25, 2.7.4.3 | cmk [AMF_700] | -
Cytidine-5'-monophosphate phosphohydrolase | H2O + CMP <-> cytidine + phosphate | intracellular | 3.1.3.1, 3.1.3.2, 3.1.3.5 | surE [AMF_331] | -

Genes: AMF_RS06845, AMF_RS08230, pyrH, cmk, thyX, carA, carB, AMF_RS07550, AMF_RS08625, AMF_RS06070, pyrE, pnp, rpoB, rpoC, rpoZ, AMF_RS08360, ndk, dcd, AMF_RS05135, surE, trxB, AMF_RS07385, dnaE, AMF_RS06680, dnaQ, dnaN, holA, polA, dnaX, dut, tmk, pyrF

Subsystem: Pyrimidine metabolism